map00562 in Lactiplantibacillus plantarum WCFS1
Subsystem of AU1 (SystemsBioinformatics/pub-data), a genome-scale metabolic model of Lactiplantibacillus plantarum WCFS1. It holds 6 reactions and 4 genes.

reaction | equation | compartment | EC | gene rule | PMID
MI4PP: 1D-myo-Inositol 4-phosphate phosphohydrolase | H2O + 1D-myo-Inositol 4-phosphate -> Phosphate + Myo-Inositol | cytosol | 3.1.3.25 | lp_2147 | -
INS2D: Inositol 2-dehydrogenase | Nicotinamide adenine dinucleotide + Myo-Inositol -> H+ + Nicotinamide adenine dinucleotide - reduced + 2-Inosose | cytosol | 1.1.1.18 | lp_3606 | -
MMSAD3: Methylmalonate-semialdehyde dehydrogenase (malonic semialdehyde) | Malonate semialdehyde + Nicotinamide adenine dinucleotide + Coenzyme A -> CO2 + Nicotinamide adenine dinucleotide - reduced + Acetyl-CoA | cytosol | 1.2.1, 1.2.1.18, 1.2.1.27 | lp_3092 | -
MI1PP: Myo-inositol 1-phosphatase | H2O + 1D-myo-Inositol 1-phosphate -> Phosphate + Myo-Inositol | cytosol | 3.1.3.25 | lp_2147 | -
TPI: Triose-phosphate isomerase | Dihydroxyacetone phosphate <-> Glyceraldehyde 3-phosphate | cytosol | 5.3.1.1 | lp_0791 | -
MI3PP: 1D-myo-Inositol 3-phosphate phosphohydrolase | 1D-myo-Inositol 3-phosphate + H2O -> Myo-Inositol + Phosphate | cytosol | 3.1.3.25 | lp_2147 | -